One subsystem of AGORA2 Salmonella enterica subsp enterica serovar Agona str 33 A 05, a genome-scale metabolic model of Salmonella enterica subsp enterica serovar Agona str 33 A 05, version 2.01: 5 reactions and 6 genes.

- D-arabino-6-Phospho-hex-3-ulose <-> D-Fructose 6-phosphate in the cytosol. 6-phospho-3-hexuloisomerase (EC 5.3.1.27), encoded by SA33_RS09690 or (WP_001149561.1 or SA33_RS13380). MetaNetX MNXR85335.
- alpha,beta-Dihydroxyethyl-ThDP + formaldehyde <-> glycerone + proton + Thiamine diphosphate in the cytosol. alpha,beta-Dihydroxyethyl-TPP:formaldehyde glycolaldehydetransferase, encoded by WP_000006778.1.
- formaldehyde + D-xylulose 5-phosphate(2-) <-> glycerone + Glyceraldehyde 3-phosphate in the cytosol. D-Xylulose-5-phosphate:formaldehyde glycolaldehydetransferase, encoded by WP_000006778.1.
- hydroxymethylglutathione + Nicotinamide adenine dinucleotide <-> S-formylglutathionate(1-) + proton + Nicotinamide adenine dinucleotide - reduced in the cytosol. formaldehyde dehydrogenase (EC 1.1.1, 1.1.1.284), encoded by SA33_RS14990. MetaNetX MNXR2062.
- S-(hydroxymethyl)glutathione(1-) + Nicotinamide adenine dinucleotide phosphate <-> S-formylglutathionate(1-) + proton + Nicotinamide adenine dinucleotide phosphate - reduced in the cytosol. S-(hydroxymethyl)glutathione:NADP+ oxidoreductase (EC 1.1.1.284), encoded by WP_000646110.1 or SA33_RS14990. MetaNetX MNXR8605.

Subsystem: Methane metabolism